Transport, periplasmatic in Helicobacter pylori Hp P 3b
Subsystem of AGORA2 Helicobacter pylori Hp P 3b, a genome-scale metabolic model of Helicobacter pylori Hp P 3b, version 2.01. It holds 218 reactions.
Reactions are grouped by the subsystem they have in other AGORA2 strains.

- 7-Aminoclonazepam [extracellular] <-> 7-Aminoclonazepam [periplasm]. 7-Aminoclonazepam diffusion extracellular to periplasm, no gene assigned.
- 7-Aminoclonazepam [periplasm] <-> 7-Aminoclonazepam [cytoplasm]. 7-Aminoclonazepam transport, reversible, hypothetical reaction, periplasmatic, no gene assigned.
- Acetoacetate [extracellular] <-> Acetoacetate [periplasm]. acetoacetate diffusion extracellular to periplasm, no gene assigned.
- Acetoacetate [periplasm] + H+ [periplasm] <-> Acetoacetate [cytoplasm] + H+ [cytoplasm]. Acetoacetate Transport via Proton Symport, periplasmatic, no gene assigned.
- Acetate [extracellular] <-> Acetate [periplasm]. acetate diffusion extracellular to periplasm, no gene assigned.
- Acetate [periplasm] <-> Acetate [cytoplasm]. acetate transporter, periplasmatic, no gene assigned.
- Adenine [extracellular] <-> Adenine [periplasm]. Adenine diffusion extracellular to periplasm, no gene assigned.
- Adenosylcobalamin [extracellular] <-> Adenosylcobalamin [periplasm]. Adenosylcobalamin diffusion extracellular to periplasm, no gene assigned.
- Adenosylcobalamin [periplasm] + ATP [cytoplasm] + H2O [cytoplasm] -> Adenosylcobalamin [cytoplasm] + ADP [cytoplasm] + H+ [cytoplasm] + phosphate [cytoplasm]. Adenosylcobalamin transport via ABC system, periplasmatic, no gene assigned.
- 2-Oxoglutarate [extracellular] <-> 2-Oxoglutarate [periplasm]. 2-Oxoglutarate diffusion extracellular to periplasm, no gene assigned.
- 2-Oxoglutarate [periplasm] + H+ [periplasm] <-> 2-Oxoglutarate [cytoplasm] + H+ [cytoplasm]. 2-oxoglutarate reversible transport via symport, periplasmatic, no gene assigned.
- L-alanyl-L-aspartate [extracellular] <-> L-alanyl-L-aspartate [periplasm]. L-alanyl-L-aspartate diffusion extracellular to periplasm, no gene assigned.
- L-alanyl-L-aspartate [periplasm] + ATP [cytoplasm] + H2O [cytoplasm] -> ADP [cytoplasm] + L-alanyl-L-aspartate [cytoplasm] + H+ [cytoplasm] + phosphate [cytoplasm]. L-alanyl-L-aspartate transport via ABC system, periplasmatic, no gene assigned.
- L-alanyl-L-glutamine [extracellular] <-> L-alanyl-L-glutamine [periplasm]. L-alanyl-L-glutamine diffusion extracellular to periplasm, no gene assigned.
- L-alanyl-L-glutamine [periplasm] + ATP [cytoplasm] + H2O [cytoplasm] -> ADP [cytoplasm] + L-alanyl-L-glutamine [cytoplasm] + H+ [cytoplasm] + phosphate [cytoplasm]. L-alanyl-L-glutamine transport via ABC system, periplasmatic, no gene assigned.
- L-alanyl-L-glutamate [extracellular] <-> L-alanyl-L-glutamate [periplasm]. L-alanyl-L-glutamate diffusion extracellular to periplasm, no gene assigned.
- L-alanyl-L-glutamate [periplasm] + ATP [cytoplasm] + H2O [cytoplasm] -> ADP [cytoplasm] + L-alanyl-L-glutamate [cytoplasm] + H+ [cytoplasm] + phosphate [cytoplasm]. L-alanyl-L-glutamate transport via ABC system, periplasmatic, no gene assigned.
- L-alanylglycine [extracellular] <-> L-alanylglycine [periplasm]. L-alanylglycine diffusion extracellular to periplasm, no gene assigned.
- L-alanylglycine [periplasm] + ATP [cytoplasm] + H2O [cytoplasm] -> ADP [cytoplasm] + L-alanylglycine [cytoplasm] + H+ [cytoplasm] + phosphate [cytoplasm]. L-alanylglycine transport via ABC system, periplasmatic, no gene assigned.
- L-alanyl-L-histidine [extracellular] <-> L-alanyl-L-histidine [periplasm]. L-alanyl-L-histidine diffusion extracellular to periplasm, no gene assigned.
- L-alanyl-L-histidine [periplasm] + ATP [cytoplasm] + H2O [cytoplasm] -> ADP [cytoplasm] + L-alanyl-L-histidine [cytoplasm] + H+ [cytoplasm] + phosphate [cytoplasm]. L-alanyl-L-histidine transport via ABC system, periplasmatic, no gene assigned.
- L-alanyl-L-leucine [extracellular] <-> L-alanyl-L-leucine [periplasm]. L-alanyl-L-leucine diffusion extracellular to periplasm, no gene assigned.
- L-alanyl-L-leucine [periplasm] + ATP [cytoplasm] + H2O [cytoplasm] -> ADP [cytoplasm] + L-alanyl-L-leucine [cytoplasm] + H+ [cytoplasm] + phosphate [cytoplasm]. L-alanyl-L-leucine transport via ABC system, periplasmatic, no gene assigned.
- L-alanyl-L-threonine [extracellular] <-> L-alanyl-L-threonine [periplasm]. L-alanyl-L-threonine diffusion extracellular to periplasm, no gene assigned.
- L-alanyl-L-threonine [periplasm] + ATP [cytoplasm] + H2O [cytoplasm] -> ADP [cytoplasm] + L-alanyl-L-threonine [cytoplasm] + H+ [cytoplasm] + phosphate [cytoplasm]. L-alanyl-L-threonine transport via ABC system, periplasmatic, no gene assigned.
- L-alanine [extracellular] <-> L-alanine [periplasm]. L-alanine diffusion extracellular to periplasm, no gene assigned.
- L-alanine [periplasm] + H+ [periplasm] <-> L-alanine [cytoplasm] + H+ [cytoplasm]. L-Alanine Reversible Transport via Proton Symport, periplasmatic, no gene assigned.
- 7-Amino Nitrozepam [extracellular] <-> 7-Amino Nitrozepam [periplasm]. 7-Amino Nitrozepam diffusion extracellular to periplasm, no gene assigned.
- 7-Amino Nitrozepam [periplasm] <-> 7-Amino Nitrozepam [cytoplasm]. 7-Amino Nitrozepam transport, reversible, hypothetical reaction, periplasmatic, no gene assigned.
- L-arginine [extracellular] <-> L-arginine [periplasm]. L-arginine diffusion extracellular to periplasm, no gene assigned.
- L-arginine [periplasm] + H+ [periplasm] -> L-arginine [cytoplasm] + H+ [cytoplasm]. L arginine transport in via proton symport, periplasmatic, no gene assigned.
- L-asparagine [extracellular] <-> L-asparagine [periplasm]. L-asparagine diffusion extracellular to periplasm, no gene assigned.
- L-asparagine [periplasm] + H+ [periplasm] <-> L-asparagine [cytoplasm] + H+ [cytoplasm]. L-asparagine reversible transport via proton symport, periplasmatic, no gene assigned.
- L-aspartate [extracellular] <-> L-aspartate [periplasm]. L-aspartate diffusion extracellular to periplasm, no gene assigned.
- L-aspartate [periplasm] + H+ [periplasm] <-> L-aspartate [cytoplasm] + H+ [cytoplasm]. L-aspartate reversible transport via proton symport, periplasmatic, no gene assigned.
- Biotin [extracellular] <-> Biotin [periplasm]. Biotin diffusion extracellular to periplasm, no gene assigned.
- Butyrate [extracellular] <-> Butyrate [periplasm]. butyrate diffusion extracellular to periplasm, no gene assigned.
- Butyrate [periplasm] + H+ [periplasm] <-> Butyrate [cytoplasm] + H+ [cytoplasm]. Butyrate Transport via Proton Symport, Reversible, periplasmatic, no gene assigned.
- Benzamide [periplasm] + H+ [periplasm] <-> Benzamide [cytoplasm] + H+ [cytoplasm]. Benzamide transport via proton symport, periplasm, no gene assigned.
- benzoate [cytoplasm] -> benzoate [periplasm]. beta-glucuronidase reaction product export Benzoate, periplasmatic, no gene assigned.
- benzoate [extracellular] <-> benzoate [periplasm]. benzoate diffusion extracellular to periplasm, no gene assigned.
- chenodeoxycholate [extracellular] <-> chenodeoxycholate [periplasm]. chenodeoxycholate diffusion extracellular to periplasm, no gene assigned.
- calcium(2+) [extracellular] <-> calcium(2+) [periplasm]. calcium(2+) diffusion extracellular to periplasm (EC 3.6.3.8), no gene assigned.
- calcium(2+) [periplasm] + H+ [cytoplasm] -> calcium(2+) [cytoplasm] + H+ [periplasm]. Calcium transport via proton antiport, irreversible, periplasmatic, no gene assigned.
- ATP [cytoplasm] + Cadmium [cytoplasm] + H2O [cytoplasm] -> ADP [cytoplasm] + Cadmium [periplasm] + H+ [cytoplasm] + phosphate [cytoplasm]. cadmium transport out via ABC system, periplasmatic, no gene assigned.
- Cadmium [extracellular] <-> Cadmium [periplasm]. Cadmium diffusion extracellular to periplasm, no gene assigned.
- L-cysteinylglycine [extracellular] <-> L-cysteinylglycine [periplasm]. L-cysteinylglycine diffusion extracellular to periplasm, no gene assigned.
- ATP [cytoplasm] + L-cysteinylglycine [periplasm] + H2O [cytoplasm] -> ADP [cytoplasm] + L-cysteinylglycine [cytoplasm] + H+ [cytoplasm] + phosphate [cytoplasm]. L-cysteinylglycine transport via ABC system, periplasmatic, no gene assigned.
- Chloramphenicol [extracellular] <-> Chloramphenicol [periplasm]. Chloramphenicol diffusion extracellular to periplasm, no gene assigned.
- Chloramphenicol [periplasm] <-> Chloramphenicol [cytoplasm]. Chloramphenicol transport, reversible, hypothetical reaction, periplasmatic, no gene assigned.
- Cholate [extracellular] <-> Cholate [periplasm]. Cholate diffusion extracellular to periplasm, no gene assigned.
- Chloride [extracellular] <-> Chloride [periplasm]. Chloride diffusion extracellular to periplasm, no gene assigned.
- Chloride [periplasm] <-> Chloride [cytoplasm]. Major Facilitator(MFS) TCDB:2.A.1.14.6, periplasmatic, no gene assigned.
- CO2 [extracellular] <-> CO2 [periplasm]. carbon dioxide diffusion extracellular to periplasm, no gene assigned.
- CO2 [periplasm] <-> CO2 [cytoplasm]. CO2 Transporter via Diffusion, periplasmatic, no gene assigned.
- Co2+ [extracellular] <-> Co2+ [periplasm]. Co2+ diffusion extracellular to periplasm, no gene assigned.
- Co2+ [cytoplasm] <-> Co2+ [periplasm]. cobalt transport in/out via permease (no H+), periplasmatic, no gene assigned.
- Cu2+ [extracellular] <-> Cu2+ [periplasm]. Cu2+ diffusion extracellular to periplasm, no gene assigned.
- ATP [cytoplasm] + Cu2+ [periplasm] + H2O [cytoplasm] -> ADP [cytoplasm] + Cu2+ [cytoplasm] + H+ [cytoplasm] + phosphate [cytoplasm]. Copper transport via ABC system, periplasmatic, no gene assigned.
- ATP [cytoplasm] + Cu2+ [cytoplasm] + H2O [cytoplasm] -> ADP [cytoplasm] + Cu2+ [periplasm] + H+ [cytoplasm] + phosphate [cytoplasm]. Copper export via ATPase, periplasmatic, no gene assigned.
- L-cysteine [extracellular] <-> L-cysteine [periplasm]. L-cysteine diffusion extracellular to periplasm, no gene assigned.
- L-cysteine [periplasm] + H+ [periplasm] <-> L-cysteine [cytoplasm] + H+ [cytoplasm]. L-cysteine reversible transport via proton symport, periplasmatic, no gene assigned.
- Clonazepam [extracellular] <-> Clonazepam [periplasm]. Clonazepam diffusion extracellular to periplasm, no gene assigned.
- Clonazepam [periplasm] <-> Clonazepam [cytoplasm]. Clonazepam transport, reversible, hypothetical reaction, periplasmatic, no gene assigned.
- deoxycholic acid [extracellular] <-> deoxycholic acid [periplasm]. deoxycholic acid diffusion extracellular to periplasm, no gene assigned.
- glycochenodeoxycholate [extracellular] <-> glycochenodeoxycholate [periplasm]. glycochenodeoxycholate diffusion extracellular to periplasm, no gene assigned.
- Fe2+ [extracellular] <-> Fe2+ [periplasm]. Fe2+ diffusion extracellular to periplasm, no gene assigned.
- ATP [cytoplasm] + Fe2+ [periplasm] + H2O [cytoplasm] -> ADP [cytoplasm] + Fe2+ [cytoplasm] + H+ [cytoplasm] + phosphate [cytoplasm]. iron (II) transport via ABC system, periplasmatic, no gene assigned.
- Fe3+ [extracellular] <-> Fe3+ [periplasm]. Fe3+ diffusion extracellular to periplasm, no gene assigned.
- ATP [cytoplasm] + Fe3+ [periplasm] + H2O [cytoplasm] -> ADP [cytoplasm] + Fe3+ [cytoplasm] + H+ [cytoplasm] + phosphate [cytoplasm]. iron (III) transport via ABC system, periplasmatic (EC 3.6.3.30), no gene assigned.
- Folate [extracellular] <-> Folate [periplasm]. Folate diffusion extracellular to periplasm, no gene assigned.
- Folate [periplasm] + H+ [periplasm] <-> Folate [cytoplasm] + H+ [cytoplasm]. FOLt, periplasmatic, no gene assigned.
- Fumarate [extracellular] <-> Fumarate [periplasm]. Fumarate diffusion extracellular to periplasm, no gene assigned.
- Fumarate [periplasm] + H+ [periplasm] <-> Fumarate [cytoplasm] + H+ [cytoplasm]. fumarate reversible transport via symport, periplasmatic, no gene assigned.
- D-Galactose [extracellular] <-> D-Galactose [periplasm]. D-Galactose diffusion extracellular to periplasm, no gene assigned.
- D-Galactose [periplasm] + 2 H+ [periplasm] <-> D-Galactose [cytoplasm] + 2 H+ [cytoplasm]. D-Galactose Transport via Proton Symport, periplasmatic, no gene assigned.
- glycocholate [extracellular] <-> glycocholate [periplasm]. Glycocholate diffusion extracellular to periplasm, no gene assigned.
- D-gluconate [extracellular] <-> D-gluconate [periplasm]. D-gluconate diffusion extracellular to periplasm, no gene assigned.
- D-gluconate [periplasm] + H+ [periplasm] <-> D-gluconate [cytoplasm] + H+ [cytoplasm]. D-gluconate transport via proton symport, reversible, periplasmatic, no gene assigned.
- D-glucose [extracellular] <-> D-glucose [periplasm]. D-glucose diffusion extracellular to periplasm, no gene assigned.
- D-glucose [periplasm] + H+ [periplasm] -> D-glucose [cytoplasm] + H+ [cytoplasm]. D-glucose transport in via proton symport, periplasmatic, no gene assigned.
- L-glutamine [extracellular] <-> L-glutamine [periplasm]. L-glutamine diffusion extracellular to periplasm, no gene assigned.
- ATP [cytoplasm] + L-glutamine [periplasm] + H2O [cytoplasm] -> ADP [cytoplasm] + L-glutamine [cytoplasm] + H+ [cytoplasm] + phosphate [cytoplasm]. L-glutamine transport via ABC system, periplasmatic (EC 3.6.3.21), no gene assigned.
- L-glutamate [extracellular] <-> L-glutamate [periplasm]. L-glutamate diffusion extracellular to periplasm, no gene assigned.
- L-glutamate [periplasm] + Sodium [periplasm] <-> L-glutamate [cytoplasm] + Sodium [cytoplasm]. Na+/glutamate symport (reversible), periplasmatic, no gene assigned.
- Glycyl-L-asparagine [extracellular] <-> Glycyl-L-asparagine [periplasm]. Glycyl-L-asparagine diffusion extracellular to periplasm, no gene assigned.
- ATP [cytoplasm] + Glycyl-L-asparagine [periplasm] + H2O [cytoplasm] -> ADP [cytoplasm] + Glycyl-L-asparagine [cytoplasm] + H+ [cytoplasm] + phosphate [cytoplasm]. Glycyl-L-asparagine transport via ABC system, periplasmatic, no gene assigned.
- Glycyl-L-aspartate [extracellular] <-> Glycyl-L-aspartate [periplasm]. Glycyl-L-aspartate diffusion extracellular to periplasm, no gene assigned.
- ATP [cytoplasm] + Glycyl-L-aspartate [periplasm] + H2O [cytoplasm] -> ADP [cytoplasm] + Glycyl-L-aspartate [cytoplasm] + H+ [cytoplasm] + phosphate [cytoplasm]. Glycyl-L-aspartate transport via ABC system, periplasmatic, no gene assigned.
- glycine betaine [extracellular] <-> glycine betaine [periplasm]. glycine betaine diffusion extracellular to periplasm, no gene assigned.
- ATP [cytoplasm] + glycine betaine [periplasm] + H2O [cytoplasm] -> ADP [cytoplasm] + glycine betaine [cytoplasm] + H+ [cytoplasm] + phosphate [cytoplasm]. Glycine betaine transport via ABC system, periplasmatic, no gene assigned.
- Gly-Cys [extracellular] <-> Gly-Cys [periplasm]. Gly-Cys diffusion extracellular to periplasm, no gene assigned.
- ATP [cytoplasm] + Gly-Cys [periplasm] + H2O [cytoplasm] -> ADP [cytoplasm] + Gly-Cys [cytoplasm] + H+ [cytoplasm] + phosphate [cytoplasm]. Gly-Cys ABC transporter, periplasmatic, no gene assigned.
- Glycerol [extracellular] <-> Glycerol [periplasm]. Glycerol diffusion extracellular to periplasm, no gene assigned.
- Glycerol [cytoplasm] <-> Glycerol [periplasm]. Glycerol Transport via Channel, periplasmatic, no gene assigned.
- Glycyl-L-glutamine [extracellular] <-> Glycyl-L-glutamine [periplasm]. Glycyl-L-glutamine diffusion extracellular to periplasm, no gene assigned.
- ATP [cytoplasm] + Glycyl-L-glutamine [periplasm] + H2O [cytoplasm] -> ADP [cytoplasm] + Glycyl-L-glutamine [cytoplasm] + H+ [cytoplasm] + phosphate [cytoplasm]. Glycyl-L-glutamine transport via ABC system, periplasmatic, no gene assigned.
- Glycyl-L-glutamate [extracellular] <-> Glycyl-L-glutamate [periplasm]. Glycyl-L-glutamate diffusion extracellular to periplasm, no gene assigned.
- ATP [cytoplasm] + Glycyl-L-glutamate [periplasm] + H2O [cytoplasm] -> ADP [cytoplasm] + Glycyl-L-glutamate [cytoplasm] + H+ [cytoplasm] + phosphate [cytoplasm]. Glycyl-L-glutamate transport via ABC system, periplasmatic, no gene assigned.
- Glycylleucine [extracellular] <-> Glycylleucine [periplasm]. Glycylleucine diffusion extracellular to periplasm, no gene assigned.
- Glycylleucine [periplasm] + H+ [periplasm] -> Glycylleucine [cytoplasm] + H+ [cytoplasm]. Transport of Glycylleucine by the Apical Pept1 Amino Acid Transporters, periplasmatic, no gene assigned.
- Glycyl-L-methionine [extracellular] <-> Glycyl-L-methionine [periplasm]. Glycyl-L-methionine diffusion extracellular to periplasm, no gene assigned.
- ATP [cytoplasm] + Glycyl-L-methionine [periplasm] + H2O [cytoplasm] -> ADP [cytoplasm] + Glycyl-L-methionine [cytoplasm] + H+ [cytoplasm] + phosphate [cytoplasm]. Glycyl-L-methionine transport via ABC system, periplasmatic, no gene assigned.
- Glycylphenylalanine [extracellular] <-> Glycylphenylalanine [periplasm]. Glycylphenylalanine diffusion extracellular to periplasm, no gene assigned.
- ATP [cytoplasm] + Glycylphenylalanine [periplasm] + H2O [cytoplasm] -> ADP [cytoplasm] + Glycylphenylalanine [cytoplasm] + H+ [cytoplasm] + phosphate [cytoplasm]. Glycyl-L-phenylalanine transport via ABC system, periplasmatic, no gene assigned.
- Glycylproline [extracellular] <-> Glycylproline [periplasm]. Glycylproline diffusion extracellular to periplasm, no gene assigned.
- ATP [cytoplasm] + Glycylproline [periplasm] + H2O [cytoplasm] -> ADP [cytoplasm] + Glycylproline [cytoplasm] + H+ [cytoplasm] + phosphate [cytoplasm]. Glycyl-L-proline transport via ABC system, periplasmatic, no gene assigned.
- Glycyl-L-tyrosine [extracellular] <-> Glycyl-L-tyrosine [periplasm]. Glycyl-L-tyrosine diffusion extracellular to periplasm, no gene assigned.
- ATP [cytoplasm] + Glycyl-L-tyrosine [periplasm] + H2O [cytoplasm] -> ADP [cytoplasm] + Glycyl-L-tyrosine [cytoplasm] + H+ [cytoplasm] + phosphate [cytoplasm]. Glycyl-L-tyrosine transport via ABC system, periplasmatic, no gene assigned.
- Glycine [extracellular] <-> Glycine [periplasm]. Glycine diffusion extracellular to periplasm, no gene assigned.
- H2O [extracellular] <-> H2O [periplasm]. Water diffusion extracellular to periplasm, no gene assigned.
- H2O [periplasm] <-> H2O [cytoplasm]. H2O Transport via Diffusion, periplasmatic, no gene assigned.
- Hydrogen sulfide [extracellular] <-> Hydrogen sulfide [periplasm]. Hydrogen sulfide diffusion extracellular to periplasm, no gene assigned.
- Hydrogen sulfide [periplasm] <-> Hydrogen sulfide [cytoplasm]. h2s transport (diffusion), periplasmatic, no gene assigned.
- ATP [cytoplasm] + H2O [cytoplasm] + Hg2+ [cytoplasm] -> ADP [cytoplasm] + H+ [cytoplasm] + Hg2+ [periplasm] + phosphate [cytoplasm]. Mercury (Hg+2) ABC transporter, periplasmatic, no gene assigned.
- Hg2+ [extracellular] <-> Hg2+ [periplasm]. Hg2+ diffusion extracellular to periplasm, no gene assigned.
- L-histidine [extracellular] <-> L-histidine [periplasm]. L-histidine diffusion extracellular to periplasm, no gene assigned.
- H+ [periplasm] + L-histidine [periplasm] <-> H+ [cytoplasm] + L-histidine [cytoplasm]. L-histidine reversible transport via proton symport, periplasmatic, no gene assigned.
- Hypoxanthine [extracellular] <-> Hypoxanthine [periplasm]. Hypoxanthine diffusion extracellular to periplasm, no gene assigned.
- Hypoxanthine [periplasm] <-> Hypoxanthine [cytoplasm]. Hypoxanthine Transport, periplasmatic, no gene assigned.
- H+ [extracellular] <-> H+ [periplasm]. proton diffusion extracellular to periplasm, no gene assigned.
- L-isoleucine [extracellular] <-> L-isoleucine [periplasm]. L-isoleucine diffusion extracellular to periplasm, no gene assigned.
- H+ [periplasm] + L-isoleucine [periplasm] <-> H+ [cytoplasm] + L-isoleucine [cytoplasm]. L-isoleucine reversible transport via proton symport, periplasmatic, no gene assigned.
- potassium [extracellular] <-> potassium [periplasm]. potassium diffusion extracellular to periplasm, no gene assigned.
- potassium [periplasm] <-> potassium [cytoplasm]. potassium transport via uniport reversible (facilitated diffusion), periplasmatic, no gene assigned.
- L-lactate [extracellular] <-> L-lactate [periplasm]. L-lactate diffusion extracellular to periplasm, no gene assigned.
- H+ [periplasm] + L-lactate [periplasm] <-> H+ [cytoplasm] + L-lactate [cytoplasm]. L-Lactate Reversible Transport via Proton Symport, periplasmatic, no gene assigned.
- L-leucine [extracellular] <-> L-leucine [periplasm]. L-leucine diffusion extracellular to periplasm, no gene assigned.
- H+ [periplasm] + L-leucine [periplasm] <-> H+ [cytoplasm] + L-leucine [cytoplasm]. L-leucine reversible transport via proton symport, periplasmatic, no gene assigned.
- L-lysine [extracellular] <-> L-lysine [periplasm]. L-lysine diffusion extracellular to periplasm, no gene assigned.
- H+ [periplasm] + L-lysine [cytoplasm] <-> H+ [cytoplasm] + L-lysine [periplasm]. L-lysine transport out via proton antiport reversible, periplasmatic, no gene assigned.
- Glycodeoxycholic Acid [extracellular] <-> Glycodeoxycholic Acid [periplasm]. Glycodeoxycholic Acid diffusion extracellular to periplasm, no gene assigned.
- L-malate [extracellular] <-> L-malate [periplasm]. (S)-malate(2-) diffusion extracellular to periplasm, no gene assigned.
- L-malate [periplasm] + Sodium [periplasm] <-> L-malate [cytoplasm] + Sodium [cytoplasm]. na1[c]/malate symporter, periplasmatic, no gene assigned.
- H+ [periplasm] + L-malate [periplasm] <-> H+ [cytoplasm] + L-malate [cytoplasm]. L-malate reversible transport via proton symport, periplasmatic, no gene assigned.
- L-methionyl-L-alanine [extracellular] <-> L-methionyl-L-alanine [periplasm]. L-methionyl-L-alanine diffusion extracellular to periplasm, no gene assigned.
- ATP [cytoplasm] + H2O [cytoplasm] + L-methionyl-L-alanine [periplasm] -> ADP [cytoplasm] + H+ [cytoplasm] + L-methionyl-L-alanine [cytoplasm] + phosphate [cytoplasm]. L-methionyl-L-alanine transport via ABC system, periplasmatic, no gene assigned.
- L-methionine-R-sulfoxide [extracellular] <-> L-methionine-R-sulfoxide [periplasm]. L-methionine-R-sulfoxide diffusion extracellular to periplasm, no gene assigned.
- ATP [cytoplasm] + H2O [cytoplasm] + L-methionine-R-sulfoxide [periplasm] -> ADP [cytoplasm] + H+ [cytoplasm] + L-methionine-R-sulfoxide [cytoplasm] + phosphate [cytoplasm]. L-methionine R-oxide transport via ABC system, periplasmatic, no gene assigned.
- L-Methionine Sulfoxide [extracellular] <-> L-Methionine Sulfoxide [periplasm]. L-Methionine Sulfoxide diffusion extracellular to periplasm, no gene assigned.
- ATP [cytoplasm] + H2O [cytoplasm] + L-Methionine Sulfoxide [periplasm] -> ADP [cytoplasm] + H+ [cytoplasm] + L-Methionine Sulfoxide [cytoplasm] + phosphate [cytoplasm]. L-methionine S-oxide transport via ABC system, periplasmatic, no gene assigned.
- D-Methionine [extracellular] <-> D-Methionine [periplasm]. D-Methionine diffusion extracellular to periplasm, no gene assigned.
- ATP [cytoplasm] + H2O [cytoplasm] + D-Methionine [periplasm] -> ADP [cytoplasm] + H+ [cytoplasm] + D-Methionine [cytoplasm] + phosphate [cytoplasm]. D-methionine transport via ABC system, periplasmatic, no gene assigned.
- L-methionine [extracellular] <-> L-methionine [periplasm]. L-methionine diffusion extracellular to periplasm, no gene assigned.
- ATP [cytoplasm] + H2O [cytoplasm] + L-methionine [periplasm] -> ADP [cytoplasm] + H+ [cytoplasm] + L-methionine [cytoplasm] + phosphate [cytoplasm]. L-methionine transport via ABC system, periplasmatic, no gene assigned.
- magnesium [extracellular] <-> magnesium [periplasm]. magnesium diffusion extracellular to periplasm, no gene assigned.
- ATP [cytoplasm] + H2O [cytoplasm] + magnesium [periplasm] -> ADP [cytoplasm] + H+ [cytoplasm] + magnesium [cytoplasm] + phosphate [cytoplasm]. magnesium transport via ABC system, periplasmatic, no gene assigned.
- magnesium [cytoplasm] <-> magnesium [periplasm]. magnesium transport in/out via permease (no H+), periplasmatic, no gene assigned.
- Menaquinone 8 [cytoplasm] <-> Menaquinone 8 [periplasm]. Menaquinone Secretion/ Uptake (Menaquinone 8), periplasmatic, no gene assigned.
- Menaquinone 8 [extracellular] <-> Menaquinone 8 [periplasm]. Menaquinone 8 diffusion extracellular to periplasm, no gene assigned.
- Mn2+ [extracellular] <-> Mn2+ [periplasm]. Mn2+ diffusion extracellular to periplasm, no gene assigned.
- H+ [periplasm] + Mn2+ [periplasm] -> H+ [cytoplasm] + Mn2+ [cytoplasm]. manganese transport in via proton symport, periplasmatic, no gene assigned.
- Sodium [extracellular] <-> Sodium [periplasm]. Sodium diffusion extracellular to periplasm, no gene assigned.
- Nitrite [cytoplasm] -> Nitrite [periplasm]. nark, periplasmatic, no gene assigned.
- Nitrite [extracellular] <-> Nitrite [periplasm]. Nitrite diffusion extracellular to periplasm, no gene assigned.
- H+ [periplasm] + Sodium [cytoplasm] -> H+ [cytoplasm] + Sodium [periplasm]. sodium transport out via proton antiport, periplasmatic, no gene assigned.
- H+ [cytoplasm] + Nicotinamide [cytoplasm] <-> H+ [periplasm] + Nicotinamide [periplasm]. Nicotinamide transport by proton symport reversible, periplasmatic, no gene assigned.
- Nicotinamide [extracellular] <-> Nicotinamide [periplasm]. Nicotinamide diffusion extracellular to periplasm, no gene assigned.
- Nitrosochloramphenicol [extracellular] <-> Nitrosochloramphenicol [periplasm]. Nitrosochloramphenicol diffusion extracellular to periplasm, no gene assigned.
- Nitrosochloramphenicol [periplasm] <-> Nitrosochloramphenicol [cytoplasm]. Nitrosochloramphenicol transport, reversible, hypothetical reaction, periplasmatic, no gene assigned.
- Ammonium [periplasm] <-> Ammonium [cytoplasm]. Transport of Ammonium ion, periplasmatic, no gene assigned.
- Ammonium [extracellular] <-> Ammonium [periplasm]. Ammonium diffusion extracellular to periplasm, no gene assigned.
- nickel [extracellular] <-> nickel [periplasm]. nickel diffusion extracellular to periplasm, no gene assigned.
- ATP [cytoplasm] + H2O [cytoplasm] + nickel [periplasm] -> ADP [cytoplasm] + H+ [cytoplasm] + nickel [cytoplasm] + phosphate [cytoplasm]. nickel transport via ABC system, periplasmatic, no gene assigned.
- Nitrazepam, Benzalin, Neozepam [extracellular] <-> Nitrazepam, Benzalin, Neozepam [periplasm]. Nitrazepam, Benzalin, Neozepam diffusion extracellular to periplasm, no gene assigned.
- Nitrazepam, Benzalin, Neozepam [periplasm] <-> Nitrazepam, Benzalin, Neozepam [cytoplasm]. Nitrazepam transport, reversible, hypothetical reaction, periplasmatic, no gene assigned.
- O2 [periplasm] -> O2 [cytoplasm]. O2 transport in via diffusion, periplasmatic, no gene assigned.
- O2 [extracellular] <-> O2 [periplasm]. O2 diffusion extracellular to periplasm, no gene assigned.
- Lead [extracellular] <-> Lead [periplasm]. Lead diffusion extracellular to periplasm, no gene assigned.
- ATP [cytoplasm] + H2O [cytoplasm] + Lead [cytoplasm] -> ADP [cytoplasm] + H+ [cytoplasm] + Lead [periplasm] + phosphate [cytoplasm]. Lead (Pb+2) ABC transporter, periplasmatic, no gene assigned.
- Protoheme [extracellular] <-> Protoheme [periplasm]. Protoheme diffusion extracellular to periplasm, no gene assigned.
- ATP [cytoplasm] + H2O [cytoplasm] + Protoheme [periplasm] -> ADP [cytoplasm] + H+ [cytoplasm] + Protoheme [cytoplasm] + phosphate [cytoplasm]. Heme transport via ABC system, periplasmatic, no gene assigned.
- L-phenylalanine [extracellular] <-> L-phenylalanine [periplasm]. L-phenylalanine diffusion extracellular to periplasm, no gene assigned.
- H+ [periplasm] + L-phenylalanine [periplasm] <-> H+ [cytoplasm] + L-phenylalanine [cytoplasm]. L-phenylalanine reversible transport via proton symport, periplasmatic, no gene assigned.
- Pimelate [extracellular] <-> Pimelate [periplasm]. Pimelate diffusion extracellular to periplasm, no gene assigned.
- Pimelate [periplasm] <-> Pimelate [cytoplasm]. pimelate transport via diffusion, reversible, periplasmatic, no gene assigned.
- H+ [periplasm] + phosphate [periplasm] <-> H+ [cytoplasm] + phosphate [cytoplasm]. Transport of Orthophosphate, periplasmatic, no gene assigned.
- phosphate [extracellular] <-> phosphate [periplasm]. hydrogenphosphate diffusion extracellular to periplasm, no gene assigned.
- (R)-Pantothenate [extracellular] <-> (R)-Pantothenate [periplasm]. (R)-Pantothenate diffusion extracellular to periplasm, no gene assigned.
- Sodium [periplasm] + (R)-Pantothenate [periplasm] -> Sodium [cytoplasm] + (R)-Pantothenate [cytoplasm]. Pantothenate sodium symporter, periplasmatic, no gene assigned.
- H+ [cytoplasm] + Diphosphate [cytoplasm] -> H+ [periplasm] + Diphosphate [periplasm]. Diphosphate export via proton symport, periplasmatic, no gene assigned.
- Diphosphate [extracellular] <-> Diphosphate [periplasm]. Diphosphate diffusion extracellular to periplasm, no gene assigned.
- L-proline [extracellular] <-> L-proline [periplasm]. L-proline diffusion extracellular to periplasm, no gene assigned.
- L-proline [periplasm] <-> L-proline [cytoplasm]. Transport of Proline via Pat4, periplasmatic, no gene assigned.
- ATP [cytoplasm] + H2O [cytoplasm] + L-proline [periplasm] -> ADP [cytoplasm] + H+ [cytoplasm] + phosphate [cytoplasm] + L-proline [cytoplasm]. L-proline transport via ABC system, periplasmatic, no gene assigned.
- H+ [periplasm] + L-proline [periplasm] -> H+ [cytoplasm] + L-proline [cytoplasm]. L proline transport in via proton symport, periplasmatic, no gene assigned.
- Sodium [periplasm] + L-proline [periplasm] -> Sodium [cytoplasm] + L-proline [cytoplasm]. Na+/Proline-L Symporter, periplasmatic, no gene assigned.
- Putrescine [extracellular] <-> Putrescine [periplasm]. Putrescine diffusion extracellular to periplasm, no gene assigned.
- H+ [periplasm] + Putrescine [periplasm] -> H+ [cytoplasm] + Putrescine [cytoplasm]. putrescine transport in via proton symport, periplasmatic, no gene assigned.
- Pyridoxine [extracellular] <-> Pyridoxine [periplasm]. Pyridoxine diffusion extracellular to periplasm, no gene assigned.
- ATP [cytoplasm] + H2O [cytoplasm] + Pyridoxine [periplasm] -> ADP [cytoplasm] + H+ [cytoplasm] + phosphate [cytoplasm] + Pyridoxine [cytoplasm]. Pyridoxine transport via ECF transporter, periplasmatic, no gene assigned.
- Pyruvate [extracellular] <-> Pyruvate [periplasm]. pyruvate diffusion extracellular to periplasm, no gene assigned.
- H+ [periplasm] + Pyruvate [periplasm] <-> H+ [cytoplasm] + Pyruvate [cytoplasm]. Transport of Pyruvate Reversible via Proton Symport, periplasmatic, no gene assigned.
- Riboflavin [extracellular] <-> Riboflavin [periplasm]. Riboflavin diffusion extracellular to periplasm, no gene assigned.
- H+ [periplasm] + Riboflavin [periplasm] <-> H+ [cytoplasm] + Riboflavin [cytoplasm]. riboflavin transport in via proton symport reversible, periplasmatic, no gene assigned.
- L-serine [extracellular] <-> L-serine [periplasm]. L-serine diffusion extracellular to periplasm, no gene assigned.
- H+ [periplasm] + L-serine [periplasm] -> H+ [cytoplasm] + L-serine [cytoplasm]. Major Facilitator (Mfs) Tcdb:2.A.18.8.1, periplasmatic, no gene assigned.
- L-serine [periplasm] <-> L-serine [cytoplasm]. Major Facilitator (Mfs) Tcdb:2.A.1.44.1, periplasmatic, no gene assigned.
- sulfate [extracellular] <-> sulfate [periplasm]. sulfate diffusion extracellular to periplasm, no gene assigned.
- H+ [periplasm] + sulfate [periplasm] <-> H+ [cytoplasm] + sulfate [cytoplasm]. sulfate transport in via proton symport, periplasmatic, no gene assigned.
- Spermidine [extracellular] <-> Spermidine [periplasm]. Spermidine diffusion extracellular to periplasm, no gene assigned.
- ATP [cytoplasm] + H2O [cytoplasm] + Spermidine [periplasm] -> ADP [cytoplasm] + H+ [cytoplasm] + phosphate [cytoplasm] + Spermidine [cytoplasm]. spermidine transport via ABC system, periplasmatic (EC 3.6.3.31), no gene assigned.
- Succinate [extracellular] <-> Succinate [periplasm]. Succinate diffusion extracellular to periplasm, no gene assigned.
- H+ [periplasm] + Succinate [periplasm] <-> H+ [cytoplasm] + Succinate [cytoplasm]. succinate transport via proton symport, periplasmatic, no gene assigned.
- Taurine [extracellular] <-> Taurine [periplasm]. Taurine diffusion extracellular to periplasm, no gene assigned.
- taurocholate [extracellular] <-> taurocholate [periplasm]. Taurocholate diffusion extracellular to periplasm, no gene assigned.
- taurochenodeoxycholate [extracellular] <-> taurochenodeoxycholate [periplasm]. taurochenodeoxycholate diffusion extracellular to periplasm, no gene assigned.
- Taurodeoxycholic acid [extracellular] <-> Taurodeoxycholic acid [periplasm]. Taurodeoxycholic acid diffusion extracellular to periplasm, no gene assigned.
- Thiamin [extracellular] <-> Thiamin [periplasm]. Thiamin diffusion extracellular to periplasm, no gene assigned.
- H+ [cytoplasm] + Thiamin [periplasm] <-> H+ [periplasm] + Thiamin [cytoplasm]. Thiamine Transport in via Proton Antiport, periplasmatic, no gene assigned.
- Thymidine [extracellular] <-> Thymidine [periplasm]. Thymidine diffusion extracellular to periplasm, no gene assigned.
- H+ [periplasm] + Thymidine [periplasm] <-> H+ [cytoplasm] + Thymidine [cytoplasm]. Thymidine Transport in via Proton Symport Reversible, periplasmatic, no gene assigned.
- Urea [extracellular] <-> Urea [periplasm]. Urea diffusion extracellular to periplasm, no gene assigned.
- Urea [periplasm] <-> Urea [cytoplasm]. Urea Transport via Facilitate Diffusion, periplasmatic, no gene assigned.
- L-valine [extracellular] <-> L-valine [periplasm]. L-valine diffusion extracellular to periplasm, no gene assigned.
- H+ [periplasm] + L-valine [periplasm] <-> H+ [cytoplasm] + L-valine [cytoplasm]. L-valine reversible transport via proton symport, periplasmatic, no gene assigned.
- Zinc [extracellular] <-> Zinc [periplasm]. Zinc diffusion extracellular to periplasm, no gene assigned.
- ATP [cytoplasm] + H2O [cytoplasm] + Zinc [periplasm] -> ADP [cytoplasm] + H+ [cytoplasm] + phosphate [cytoplasm] + Zinc [cytoplasm]. zinc transport via ABC system, periplasmatic (EC 3.6.3.5), no gene assigned.